Cardiolipin Biosynthesis CL(i-12:0/14:0/i-14:0/22:0) (SMP0231129)

Organism: Homo sapiens
Category: Metabolite Pathway / Metabolic

Summary:
Cardiolipin (CL) is an important component of the inner mitochondrial membrane where it constitutes about 20% of the total lipid composition. It is essential for the optimal function of numerous enzymes that are involved in mitochondrial energy metabolism (Wikipedia). Cardiolipin biosynthesis occurs mainly in the mitochondria, but there also exists an alternative synthesis route for CDP-diacylglycerol that takes place in the endoplasmic reticulum. This second route may supplement this pathway. All membrane-localized enzymes are coloured dark green in the image. First, dihydroxyacetone phosphate (or glycerone phosphate) from glycolysis is used by the cytosolic enzyme glycerol-3-phosphate dehydrogenase [NAD(+)] to synthesize sn-glycerol 3-phosphate. Second, the mitochondrial outer membrane enzyme glycerol-3-phosphate acyltransferase esterifies an acyl-group to the sn-1 position of sn-glycerol 3-phosphate to form 1-acyl-sn-glycerol 3-phosphate (lysophosphatidic acid or LPA). Third, the enzyme 1-acyl-sn-glycerol-3-phosphate acyltransferase converts LPA into phosphatidic acid (PA or 1,2-diacyl-sn-glycerol 3-phosphate) by esterifying an acyl-group to the sn-2 position of the glycerol backbone. PA is then transferred to the inner mitochondrial membrane to continue cardiolipin synthesis. Fourth, magnesium-dependent phosphatidate cytidylyltransferase catalyzes the conversion of PA into CDP-diacylglycerol. Fifth, CDP-diacylglycerol--glycerol-3-phosphate 3-phosphatidyltransferase synthesizes phosphatidylglycerophosphate (PGP). Sixth, phosphatidylglycerophosphatase and protein-tyrosine phosphatase dephosphorylates PGP to form phosphatidylglycerol (PG). Last, cardiolipin synthase catalyzes the synthesis of cardiolipin by transferring a phosphatidyl group from a second CDP-diacylglycerol to PG. It requires a divalent metal cation cofactor.

Reactions among these elements:
1. Dihydroxyacetone phosphate + NADH => Glycerol 3-phosphate + NAD; enzyme: Glycerol-3-phosphate dehydrogenase [NAD(+)], cytoplasmic (GPD1)
2. Isododecanoyl-CoA + Glycerol 3-phosphate => Coenzyme A + LysoPA(i-12:0/0:0); enzyme: Glycerol-3-phosphate acyltransferase (GPAM)

Proteins:
Glycerol-3-phosphate dehydrogenase [NAD(+)], cytoplasmic (GPD1, P21695); 1-Acyl-sn-glycerol-3-phosphate acyltransferase epsilon (AGPAT5, Q9NUQ2); Phosphatidate cytidylyltransferase 2 (CDS2, O95674); CDP-diacylglycerol--glycerol-3-phosphate 3-phosphatidyltransferase, mitochondrial (PGS1, Q32NB8); Phosphatidylglycerophosphatase and protein-tyrosine phosphatase 1 (PTPMT1, Q8WUK0); Cardiolipin synthase (CRLS1, Q9UJA2)

Metabolites:
Cytidine monophosphate; Cytidine triphosphate; Dihydroxyacetone phosphate; Glycerol 3-phosphate; Isododecanoyl-CoA; LysoPA(i-12:0/0:0); NAD; NADH; PG(16:0/16:0); Tetradecanoyl-CoA 

References:
PMID 16678169, PMID 21173190, PMID 22409430, PMID 16460752, PMID 24549054, PMID 7772607, PMID 14702039, PMID 17974005